A KEGG organism pathway
Organism: Mycobacterium sp. VKM Ac-1817D (Prokaryotes > Bacteria > Actinomycetota > Mycobacterium)
Genes are placed on KEGG's reference pathway by orthology. The organism may not use every step.

Reaction sequence 1:
1) alpha-D-Glucose => alpha-D-Glucose 6-phosphate. ATP + alpha-D-Glucose <=> ADP + alpha-D-Glucose 6-phosphate (R01786, EC 2.7.1.2). Catalysed by glucokinase: G155_06940. Alternatively: Polyphosphate + alpha-D-Glucose <=> Polyphosphate + alpha-D-Glucose 6-phosphate (R02189, EC 2.7.1.63). Catalysed by polyphosphate glucokinase: G155_12990.
2) alpha-D-Glucose 6-phosphate <=> D-Fructose 6-phosphate (R13199, EC 5.3.1.9). Catalysed by glucose-6-phosphate isomerase: G155_24590.
3) D-Fructose 6-phosphate => D-Fructose 1,6-bisphosphate. ATP + D-Fructose 6-phosphate <=> ADP + D-Fructose 1,6-bisphosphate (R00756, EC 2.7.1.11). Catalysed by ATP-dependent phosphofructokinase / diphosphate-dependent phosphofructokinase: G155_11355.
4) D-Fructose 1,6-bisphosphate <=> Glycerone phosphate + D-Glyceraldehyde 3-phosphate (R01068, EC 4.1.2.13). Catalysed by fructose-bisphosphate aldolase, class I: G155_16030; fructose-bisphosphate aldolase, class II: G155_03790.
5) Glycerone phosphate <=> D-Glyceraldehyde 3-phosphate. D-Glyceraldehyde 3-phosphate <=> Glycerone phosphate (R01015, EC 5.3.1.1). Catalysed by triosephosphate isomerase (TIM): G155_14080.
6) D-Glyceraldehyde 3-phosphate <=> 3-Phospho-D-glyceroyl phosphate. D-Glyceraldehyde 3-phosphate + Orthophosphate + NAD+ <=> 3-Phospho-D-glyceroyl phosphate + NADH + H+ (R01061, EC 1.2.1.12). Catalysed by glyceraldehyde 3-phosphate dehydrogenase (phosphorylating): G155_14070, G155_02490.
7) 3-Phospho-D-glyceroyl phosphate <=> 3-Phospho-D-glycerate. ATP + 3-Phospho-D-glycerate <=> ADP + 3-Phospho-D-glyceroyl phosphate (R01512, EC 2.7.2.3). Catalysed by phosphoglycerate kinase: pgk (G155_14075).
8) 3-Phospho-D-glycerate <=> 2-Phospho-D-glycerate. 2-Phospho-D-glycerate <=> 3-Phospho-D-glycerate (R01518, EC 5.4.2.11). Catalysed by 2,3-bisphosphoglycerate-dependent phosphoglycerate mutase: gpmA (G155_25735); 2,3-bisphosphoglycerate-dependent phosphoglycerate mutase: G155_15715.
9) 2-Phospho-D-glycerate <=> Phosphoenolpyruvate. 2-Phospho-D-glycerate <=> Phosphoenolpyruvate + H2O (R00658, EC 4.2.1.11). Catalysed by enolase 1/2/3: G155_23875.
10) Phosphoenolpyruvate => Pyruvate. ATP + Pyruvate <=> ADP + Phosphoenolpyruvate (R00200, EC 2.7.1.40). Catalysed by pyruvate kinase: G155_14770.

Reaction sequence 2:
1) Oxaloacetate => Phosphoenolpyruvate. GTP + Oxaloacetate <=> GDP + Phosphoenolpyruvate + CO2 (R00431, EC 4.1.1.32). Catalysed by phosphoenolpyruvate carboxykinase (GTP): G155_01025. Alternatively: ITP + Oxaloacetate <=> IDP + Phosphoenolpyruvate + CO2 (R00726, EC 4.1.1.32). Catalysed by phosphoenolpyruvate carboxykinase (GTP): G155_01025.
2) Phosphoenolpyruvate <=> 2-Phospho-D-glycerate. Reaction R00658 (G155_23875), as in step 9 of reaction sequence 1.
3) 2-Phospho-D-glycerate <=> 3-Phospho-D-glycerate. Reaction R01518 (gpmA, G155_15715), as in step 8 of reaction sequence 1.
4) 3-Phospho-D-glycerate <=> 3-Phospho-D-glyceroyl phosphate. Reaction R01512 (pgk), as in step 7 of reaction sequence 1.
5) 3-Phospho-D-glyceroyl phosphate <=> D-Glyceraldehyde 3-phosphate. Reaction R01061 (G155_14070, G155_02490), as in step 6 of reaction sequence 1.
6) D-Glyceraldehyde 3-phosphate <=> Glycerone phosphate. Reaction R01015 (G155_14080), as in step 5 of reaction sequence 1.
7) Glycerone phosphate + D-Glyceraldehyde 3-phosphate <=> D-Fructose 1,6-bisphosphate. Reaction R01068 (G155_16030, G155_03790), as in step 4 of reaction sequence 1.
8) D-Fructose 1,6-bisphosphate => D-Fructose 6-phosphate. D-Fructose 1,6-bisphosphate + H2O <=> D-Fructose 6-phosphate + Orthophosphate (R00762, EC 3.1.3.11). Catalysed by fructose-1,6-bisphosphatase II: G155_22785.

Reaction sequence 3:
1) Pyruvate + Thiamin diphosphate => 2-(alpha-Hydroxyethyl)thiamine diphosphate. Pyruvate + Thiamin diphosphate <=> 2-(alpha-Hydroxyethyl)thiamine diphosphate + CO2 (R00014, EC 1.2.4.1). Catalysed by pyruvate dehydrogenase E1 component: G155_18555.
2) 2-(alpha-Hydroxyethyl)thiamine diphosphate + Enzyme N6-(lipoyl)lysine <=> [Dihydrolipoyllysine-residue acetyltransferase] S-acetyldihydrolipoyllysine + Thiamin diphosphate (R03270, EC 1.2.4.1). Catalysed by pyruvate dehydrogenase E1 component: G155_18555.
3) [Dihydrolipoyllysine-residue acetyltransferase] S-acetyldihydrolipoyllysine <=> Acetyl-CoA + Enzyme N6-(dihydrolipoyl)lysine. Acetyl-CoA + Enzyme N6-(dihydrolipoyl)lysine <=> CoA + [Dihydrolipoyllysine-residue acetyltransferase] S-acetyldihydrolipoyllysine (R02569, EC 2.3.1.12). Catalysed by pyruvate dehydrogenase E2 component (dihydrolipoyllysine-residue acetyltransferase): G155_18330.
* Alternative to steps 1-3: Pyruvate => Acetyl-CoA. Pyruvate + CoA + NAD+ <=> Acetyl-CoA + CO2 + NADH + H+ (R00209, EC 1.2.1.104). Catalysed by pyruvate dehydrogenase E1 component: G155_18555; dihydrolipoyl dehydrogenase: G155_25880; pyruvate dehydrogenase E2 component (dihydrolipoyllysine-residue acetyltransferase): G155_18330. Alternatively: 2 Reduced ferredoxin + Acetyl-CoA + CO2 + 2 H+ <=> 2 Oxidized ferredoxin + Pyruvate + CoA (R01196, EC 1.2.7.11). Catalysed by 2-oxoglutarate/2-oxoacid ferredoxin oxidoreductase subunit alpha: G155_19675; 2-oxoglutarate/2-oxoacid ferredoxin oxidoreductase subunit beta: G155_19670.
4) Enzyme N6-(dihydrolipoyl)lysine <=> Enzyme N6-(lipoyl)lysine. Enzyme N6-(dihydrolipoyl)lysine + NAD+ <=> Enzyme N6-(lipoyl)lysine + NADH + H+ (R07618, EC 1.8.1.4). Catalysed by dihydrolipoyl dehydrogenase: G155_25880.

Further reactions:
* alpha-D-Glucose <=> beta-D-Glucose (R01602, EC 5.1.3.3). Catalysed by aldose 1-epimerase: G155_03630.
* beta-D-Glucose => beta-D-Glucose 6-phosphate. ATP + beta-D-Glucose <=> ADP + beta-D-Glucose 6-phosphate (R01600, EC 2.7.1.2). Catalysed by glucokinase: G155_06940.
* beta-D-Glucose => beta-D-Glucose 6-phosphate. Polyphosphate + beta-D-Glucose <=> Polyphosphate + beta-D-Glucose 6-phosphate (R02187, EC 2.7.1.63). Catalysed by polyphosphate glucokinase: G155_12990.
* alpha-D-Glucose 6-phosphate <=> beta-D-Glucose 6-phosphate (R02739, EC 5.3.1.9). Catalysed by glucose-6-phosphate isomerase: G155_24590.
* alpha-D-Glucose 6-phosphate <=> beta-D-Fructose 6-phosphate (R02740, EC 5.3.1.9). Catalysed by glucose-6-phosphate isomerase: G155_24590.
* D-Fructose 6-phosphate <=> D-Fructose 1,6-bisphosphate. Diphosphate + D-Fructose 6-phosphate <=> Orthophosphate + D-Fructose 1,6-bisphosphate (R00764, EC 2.7.1.90). Catalysed by ATP-dependent phosphofructokinase / diphosphate-dependent phosphofructokinase: G155_11355.
* Acetate => Acetyl-CoA. ATP + Acetate + CoA <=> AMP + Diphosphate + Acetyl-CoA (R00235, EC 6.2.1.1). Catalysed by acetyl-CoA synthetase: G155_06155, G155_27310.
* Acetaldehyde <=> Acetate. Acetaldehyde + NAD+ + H2O <=> Acetate + NADH + H+ (R00710, EC 1.2.1.3). Catalysed by aldehyde dehydrogenase (NAD+): G155_10815, G155_05120, G155_20475, G155_20525, G155_01255, G155_01350, G155_13830, G155_04170, G155_12000.
* Acetaldehyde <=> Acetate. Acetaldehyde + NADP+ + H2O <=> Acetate + NADPH + H+ (R00711, EC 1.2.1.-). Catalysed by aldehyde dehydrogenase: G155_07755.
* Ethanol <=> Acetaldehyde. Ethanol + NADP+ <=> Acetaldehyde + NADPH + H+ (R00746, EC 1.1.1.2). Catalysed by alcohol dehydrogenase (NADP+): G155_11130.
* Ethanol <=> Acetaldehyde. Ethanol + NAD+ <=> Acetaldehyde + NADH + H+ (R00754, EC 1.1.1.1). Catalysed by S-(hydroxymethyl)glutathione dehydrogenase / alcohol dehydrogenase: G155_00805, G155_02670, G155_05085; acetaldehyde dehydrogenase / alcohol dehydrogenase: G155_01155; alcohol dehydrogenase, propanol-preferring: G155_19095, G155_02315.
* D-Glucose 1-phosphate <=> alpha-D-Glucose 6-phosphate (R00959, EC 5.4.2.2). Catalysed by phosphoglucomutase: G155_10405.
* D-Glucose => alpha-D-Glucose 6-phosphate. Protein N(pi)-phospho-L-histidine + D-Glucose <=> Protein histidine + alpha-D-Glucose 6-phosphate (R02738, EC 2.7.1.199). Catalysed by sugar PTS system EIIA component: G155_10340.
* Salicin => Salicin 6-phosphate. Protein N(pi)-phospho-L-histidine + Salicin <=> Protein histidine + Salicin 6-phosphate (R04394, EC 2.7.1.-). Catalysed by sugar PTS system EIIA component: G155_10340.
* Arbutin => Arbutin 6-phosphate. Protein N(pi)-phospho-L-histidine + Arbutin <=> Protein histidine + Arbutin 6-phosphate (R05132, EC 2.7.1.-). Catalysed by sugar PTS system EIIA component: G155_10340.

Name of this pathway: Glycolysis / Gluconeogenesis - Mycobacterium sp. VKM Ac-1817D
KEGG pathway myv00010
Class: Metabolism > Carbohydrate metabolism

Modules complete in this genome:
* Glycolysis, core module involving three-carbon compounds (M00002)
* Gluconeogenesis, oxaloacetate => fructose-6P (M00003)
* Glycolysis (Embden-Meyerhof pathway), glucose => pyruvate (M00001)
* Pyruvate oxidation, pyruvate => acetyl-CoA (M00307)
